AGORA2 Staphylococcus lugdunensis N920143: Bile acid metabolism
Organism: Staphylococcus lugdunensis N920143
4 reactions and 6 genes.

1. 7alpha,12alpha-dihydroxy-3-oxochol-4-enoate hydro-lyase (DHOCEHL)
   7alpha,12alpha-Dihydroxy-3-oxochol-4-enoate <-> H2O + 12alpha-Hydroxy-3-oxochola-4,6-dienoate  (cytosol)
   Genes: eno [WP_002459691.1]

2. Glycodeoxycholate hydrolysis by bile salt hydrolase (EC 3.5.1.24) (GDCABSHe)
   Glycodeoxycholic Acid + H2O -> deoxycholic acid + Glycine + H+  (extracellular space)
   Genes: WP_002479132.1 or AL499_RS06220 [WP_002479270.1] or SLUG_RS09125

3. rxn03289 (HC01459OR)
   3alpha,7alpha,12alpha,24-Tetrahydroxy-5beta-cholestanoyl-CoA + NAD+ <-> 3alpha,7alpha,12alpha-trihydroxy-24-oxo-5beta-cholestan-26-oyl-CoA(4-) + H+ + NADH  (cytosol)
   Genes: WP_002478777.1 or SLUG_RS03350

4. Taurodeoxycholate hydrolysis by bile salt hydrolase (EC 3.5.1.24) (TDCABSHe)
   H2O + Taurodeoxycholic acid -> deoxycholic acid + Taurine  (extracellular space)
   Genes: SLUG_RS09125 or AL499_RS06220 [WP_002479270.1] or WP_002479132.1

Genes: eno, WP_002479132.1, AL499_RS06220, SLUG_RS09125, WP_002478777.1, SLUG_RS03350